NAD metabolism in Staphylococcus aureus subsp aureus 21236
Subsystem of AGORA2 Staphylococcus aureus subsp aureus 21236, a genome-scale metabolic model of Staphylococcus aureus subsp aureus 21236, version 2.01. It holds 10 reactions and 8 genes.

reaction | equation | compartment | EC | gene rule | PMID
NADK: NAD Kinase | ATP + Nicotinamide adenine dinucleotide => ADP + proton + Nicotinamide adenine dinucleotide phosphate | cytosol | 2.7.1.23 | SA21236_RS14690 | -
NADK2: NAD kinase (dTTP) | dTTP + Nicotinamide adenine dinucleotide => dTDP + proton + Nicotinamide adenine dinucleotide phosphate | cytosol | 2.7.1.23 | SA21236_RS14690 | -
PNP: Purine-Nucleoside Phosphorylase | hydrogenphosphate + N-Ribosylnicotinamide <=> proton + Nicotinamide + alpha-D-Ribose 1-phosphate | cytosol | 2.4.2.-, 2.4.2.1 | SA21236_RS08575 or SA21236_RS06500 | -
NNAM: nicotinamidase | Water + Nicotinamide => Nicotinate + Ammonium | cytosol | 3.5.1.19 | SA21236_RS04365 | -
NAPRT: NAPRTase | proton + Nicotinate + 5-Phospho-alpha-D-ribose 1-diphosphate => Nicotinate D-ribonucleotide + Diphosphate | cytosol | 2.4.2.11 | SA21236_RS04390 | -
NNATr: Nicotinate-Nucleotide Adenylyltransferase | ATP + proton + Nicotinate D-ribonucleotide => Deamino-NAD+ + Diphosphate | cytosol | 2.7.7.1, 2.7.7.18 | 904739.3.2283_4.peg | -
NADS1: NAD synthase (nh3) | ATP + Deamino-NAD+ + Ammonium => AMP + proton + Nicotinamide adenine dinucleotide + Diphosphate | cytosol | 6.3.1.5, 6.3.5.1 | 904739.3.41.peg | -
NNDMBRT: Nicotinate-nucleotide dimethylbenzimidazole phosphoribosyltransferase | 5,6-Dimethylbenzimidazole + Nicotinate D-ribonucleotide => N1-(5-Phospho-alpha-D-ribosyl)-5,6-dimethylbenzimidazole + proton + Nicotinate | cytosol | 2.4.2.21 | - | -
NP1_r: nucleotide phosphatase | proton + Nicotinate + alpha-D-Ribose 1-phosphate <=> Nicotinate D-ribonucleoside + hydrogenphosphate | cytosol | 2.4.2.1 | SA21236_RS06500 or SA21236_RS08575 | -
NT5C: Nicotinate D-Ribonucleotide Phosphohydrolase | Water + Nicotinate D-ribonucleotide => Nicotinate D-ribonucleoside + hydrogenphosphate | cytosol | 3.1.3.-, 3.1.3.5 | SA21236_RS08840 | -

Genes: SA21236_RS14690, 904739.3.41.peg, SA21236_RS04390, SA21236_RS04365, 904739.3.2283_4.peg, SA21236_RS06500, SA21236_RS08575, SA21236_RS08840